GDP-glucose biosynthesis in an organism or community that the file does not name
Subsystem of SRR22360836_bin.2 (ParkinsonLab/Chicken_microbiome), a genome-scale metabolic model of an organism or community that the file does not name. It holds 5 reactions and 1 gene.

1. alpha-D-Glucose 1-phosphate 1,6-phosphomutase, EC 5.4.2.2, 2.7.5.1
   Glucose-1-phosphate ⇌ D-glucose-6-phosphate  (cytosol)
   Genes: k141_3305_7576_9138

2. D-Ribose 1,5-phosphomutase, EC 5.4.2.2, 2.7.5.1
   Ribose 1-phosphate ⇌ ribose-5-phosphate  (cytosol)
   Genes: k141_3305_7576_9138

3. alpha-D-Hexose 1-phosphate 1,6-phosphomutase, EC 5.4.2.2, 2.7.5.1
   alpha-D-Hexose 1-phosphate ⇌ alpha-D-Hexose 6-phosphate  (cytosol)
   Genes: k141_3305_7576_9138

4. alpha-D-glucose 1,6-phosphomutase, EC 5.4.2.2, 2.7.5.1
   Glucose-1-phosphate ⇌ beta-D-Glucose 6-phosphate  (cytosol)
   Genes: k141_3305_7576_9138

5. D-Ribose 1,5-phosphomutase, EC 5.4.2.2, 2.7.5.1
   Ribose 1-phosphate ⇌ alpha-D-Ribose 5-phosphate  (cytosol)
   Genes: k141_3305_7576_9138